Pathway: Glutathione metabolism - Chlamydia trachomatis IU824
KEGG pathway ctri00480
Organism: Chlamydia trachomatis IU824 (Prokaryotes > Bacteria > Chlamydiota > Chlamydia)
Genes are placed on KEGG's reference pathway by orthology. The organism may not use every step.
Class: Metabolism > Metabolism of other amino acids

Reactions:
* Cys-Gly => Glycine + L-Cysteine. Cys-Gly + H2O <=> L-Cysteine + Glycine (R00899, EC 3.4.11.1). Catalysed by leucyl aminopeptidase: BN197_0461.
* R-S-Cysteinylglycine => S-Substituted L-cysteine + Glycine. R-S-Cysteinylglycine + H2O <=> S-Substituted L-cysteine + Glycine (R04951, EC 3.4.11.1). Catalysed by leucyl aminopeptidase: BN197_0461.
* NADP+ => NADPH. 6-Phospho-D-gluconate + NADP+ <=> D-Ribulose 5-phosphate + CO2 + NADPH + H+ (R01528, EC 1.1.1.44). Catalysed by 6-phosphogluconate dehydrogenase: gnd (BN197_0641).
* NADP+ => NADPH. beta-D-Glucose 6-phosphate + NADP+ <=> D-Glucono-1,5-lactone 6-phosphate + NADPH + H+ (R02736, EC 1.1.1.363, 1.1.1.49). Catalysed by glucose-6-phosphate 1-dehydrogenase: zwf (BN197_1841).
